AGORA2 Escherichia coli BCE019 MS 13: Miscellaneous
Organism: Escherichia coli BCE019 MS 13
17 reactions and 30 genes.

1. ADP:alpha-D-aldose-1-phosphate adenylyltransferase
   ADP + beta-L-Aldose 1-phosphate <-> ADP-aldose + phosphate  (cytosol)
   Genes: WP_001425962.1

2. Amide hydrolase
   Amide + H2O <-> R total + Ammonium  (cytosol)
   Genes: WP_001298964.1 or ECBCE019MS13_RS03545

3. cyclic 2,3-diphosphoglycerate synthase
   2,3-bisphosphonato-D-glycerate(5-) + ATP + H+ <-> ADP + Cyclic 2,3-bisphospho-D-glycerate + phosphate  (cytosol)
   Genes: WP_001219242.1 or ECBCE019MS13_RS10150

4. D-Glyceraldehyde 3-phosphate phosphatase
   L-arginine + Glyceraldehyde 3-phosphate <-> H+ + L-N2-(2-Carboxyethyl)arginine + phosphate  (cytosol)
   Genes: WP_000357259.1 or ECBCE019MS13_RS07655

5. Carboxylic Acid Dissociation, EC 4.2.1.1
   CO2 + H2O <-> H+ + Bicarbonate  (cytosol)
   Genes: ECBCE019MS13_RS22910 or WP_000651599.1 or WP_000658652.1 or ECBCE019MS13_RS21940

6. Peptidylproline Cis-Trans-Isomerase, EC 5.2.1.8
   Peptidylproline-(Omega=0) <-> Peptidylproline-(Omega=180)  (cytosol)
   Genes: WP_000861334.1

7. S-Adenosyl-L-Methionine:tRNA Guanine N7-Methyltransferase;, EC 2.1.1.33
   tRNA-Containing-N7-Methylguanine + S-Adenosyl-L-homocysteine + H+ <-> tRNA-Guanine + S-Adenosyl-L-methionine  (cytosol)
   Genes: WP_001395233.1

8. S-Adenosyl-L-Methionine:2- (3-Carboxy-3-Aminopropyl)-L-Histidine Methyltransferase, EC 2.1.1.98
   Peptide-2-[3-Carboxy-3-(Methylammonio)Propyl]-L-Histidine + S-Adenosyl-L-homocysteine + H+ <-> Peptide-2-(3-Carboxy-3-Aminopropyl)-L-Histidine + S-Adenosyl-L-methionine  (cytosol)
   Genes: WP_000068706.1

9. Aminoacyl-tRNA Aminoacylhydrolase, EC 3.1.1.29
   N-Substituted-Aminoacyl-tRNA + H2O -> N-Substituted-Amino-Acid + tRNA  (cytosol)
   Genes: ECBCE019MS13_RS04160

10. alcohol:NAD+ oxidoreductase
   2-Hydroxymethylnaphthalene + NAD+ <-> 2-Naphthaldehyde + H+ + NADH  (cytosol)
   Genes: WP_000737356.1 or WP_000061766.1 or ECBCE019MS13_RS05395 or ECBCE019MS13_RS17440 or WP_001058802.1 or ECBCE019MS13_RS05830 or ECBCE019MS13_RS02065

11. alcohol:NAD+ oxidoreductase
   1-Hydroxymethylnaphthalene + NAD+ <-> 1-Naphthaldehyde + H+ + NADH  (cytosol)
   Genes: ECBCE019MS13_RS05830 or WP_001058802.1 or ECBCE019MS13_RS02065 or ECBCE019MS13_RS05395 or WP_000061766.1 or WP_000737356.1 or ECBCE019MS13_RS17440

12. Orthophosphoric-monoester phosphohydrolase (alkaline optimum)
   H2O + Phosphate monoester <-> H+ + alcohol + phosphate  (cytosol)
   Genes: WP_001464790.1

13. NAD+:peptide-diphthamide N-(ADP-D-ribosyl)transferase
   NAD+ + Peptide diphthamide <-> H+ + Nicotinamide + Peptide N-(ADP-D-ribosyl)diphthamide  (cytosol)
   Genes: ECBCE019MS13_RS01250 or WP_001395380.1

14. primary_alcohol:NAD+ oxidoreductase
   Primary alcohol + NAD+ <-> Aldehyde + H+ + NADH  (cytosol)
   Genes: WP_000737356.1 or WP_000061766.1 or ECBCE019MS13_RS05395 or ECBCE019MS13_RS17440 or ECBCE019MS13_RS02065 or WP_001058802.1 or ECBCE019MS13_RS05830

15. [Acetyl-CoA carboxylase] phosphate phosphohydrolase
   [Acetyl-CoA carboxylase] phosphate + H2O <-> [Acetyl-CoA carboxylase] + H+ + phosphate  (cytosol)
   Genes: WP_000482901.1 or WP_000057874.1

16. Peroxidase (Multiple Substrates), EC 1.11.1.21, 1.11.1.6, 1.11.1.7
   Hydrogen peroxide + methanol -> formaldehyde + 2 H2O  (cytosol)
   Genes: (ECBCE019MS13_RS15225 or ECBCE019MS13_RS03620) or (ECBCE019MS13_RS03620 or WP_001698188.1)

17. Secondary_alcohol:NAD+ oxidoreductase
   Secondary alcohol + NAD+ <-> H+ + Ketone + NADH  (cytosol)
   Genes: ECBCE019MS13_RS02065 or WP_001058802.1 or ECBCE019MS13_RS05830 or WP_000737356.1 or WP_000061766.1 or ECBCE019MS13_RS05395 or ECBCE019MS13_RS17440